chitin degradation III (Serratia) in an organism or community that the file does not name
Subsystem of ecoli_k12_genome (kshitijtandon/fisabio-gapseq-workshop), a genome-scale metabolic model of an organism or community that the file does not name. It holds 8 reactions and 1 gene.

reaction | equation | compartment | EC | gene rule | PMID
chitobiose N-acetylglucosaminohydrolase | H2O + Chitobiose -> 2 N-Acetyl-D-glucosamine | cytosol | 3.2.1.52, 3.2.1.29, 3.2.1.30 | NP_415625.1 | -
beta-D-Galactosyl-1,4-beta-D-glucosylceramide N-acetylhexosaminohydrolase | H2O + GA2 -> LacCer + N-Acetyl-D-chondrosamine | cytosol | 3.2.1.52, 3.2.1.29, 3.2.1.30 | NP_415625.1 | -
Trihexosylceramide N-acetylhexosaminohydrolase | H2O + Globoside -> N-Acetyl-D-chondrosamine + Trihexosylceramide | cytosol | 3.2.1.52, 3.2.1.29, 3.2.1.30 | NP_415625.1 | -
N-Acetyl-D-galactosaminyl-(N-acetylneuraminyl)-D-galactosyl-D- glucosylceramide N-acetylhexosaminohydrolase | H2O + GM2 -> N-Acetyl-D-chondrosamine + GM3 | cytosol | 3.2.1.52, 3.2.1.29, 3.2.1.30 | NP_415625.1 | -
chitobiose N-acetylglucosaminohydrolase | H2O + Chitobiose -> 2 N-Acetyl-beta-D-glucosamine | cytosol | 3.2.1.52, 3.2.1.29, 3.2.1.30 | NP_415625.1 | -
beta-D-Galactosyl-1,4-beta-D-glucosylceramide N-acetylhexosaminohydrolase | H2O + GA2 -> LacCer + N-Acetyl-beta-D-galactosamine | cytosol | 3.2.1.52, 3.2.1.29, 3.2.1.30 | NP_415625.1 | -
Trihexosylceramide N-acetylhexosaminohydrolase | H2O + Globoside -> Trihexosylceramide + N-Acetyl-beta-D-galactosamine | cytosol | 3.2.1.52, 3.2.1.29, 3.2.1.30 | NP_415625.1 | -
N-Acetyl-D-galactosaminyl-(N-acetylneuraminyl)-D-galactosyl-D- glucosylceramide N-acetylhexosaminohydrolase | H2O + GM2 -> GM3 + N-Acetyl-beta-D-galactosamine | cytosol | 3.2.1.52, 3.2.1.29, 3.2.1.30 | NP_415625.1 | -